One subsystem of Path2Models BMID000000141234, a genome-scale metabolic model of Thermoanaerobacter tengcongensis (strain DSM 15242 / JCM 11007 / NBRC 100824 / MB4): 2 reactions and 1 gene.
The model assigns no subsystems; reactions are grouped by the KEGG pathway of their KEGG reaction, so a group may be only a fragment of its pathway. Arrows are two-way because the pipeline did not curate directions.

- H(+) + NADH(2-) + 1-naphthaldehyde <-> (1-naphthyl)methanol + NAD(+) in the intracellular. 1-hydroxymethylnaphthalene:NAD+ oxidoreductase (EC 1.1.1.1), encoded by TTE0696.
- H(+) + NADH(2-) + 2-naphthaldehyde <-> (2-naphthyl)methanol + NAD(+) in the intracellular. (2-naphthyl)methanol:NAD+ oxidoreductase (EC 1.1.1.1, 1.1.1.90), encoded by TTE0696.

Subsystem: Naphthalene degradation